Pathway: Alanine, aspartate and glutamate metabolism - Staphylococcus aureus USA300-ISMMS1 (MRSA)
KEGG pathway saui00250
Organism: Staphylococcus aureus USA300-ISMMS1 (MRSA) (Prokaryotes > Bacteria > Bacilli > Staphylococcus)
Derived from the reference map by orthology, which does not show that the pathway is active here.
Class: Metabolism > Amino acid metabolism

Reactions:
  4-Aminobutanoate <=> Succinate semialdehyde. 4-Aminobutanoate + 2-Oxoglutarate <=> Succinate semialdehyde + L-Glutamate (R01648, EC 2.6.1.19). Catalysed by 4-aminobutyrate aminotransferase: AZ30_13625.
  L-Glutamate <=> Ammonia + 2-Oxoglutarate. L-Glutamate + NAD+ + H2O <=> 2-Oxoglutarate + Ammonia + NADH + H+ (R00243, EC 1.4.1.2). Catalysed by glutamate dehydrogenase: AZ30_04550.
  L-Glutamate <=> Ammonia + 2-Oxoglutarate. L-Glutamate + NADP+ + H2O <=> 2-Oxoglutarate + Ammonia + NADPH + H+ (R00248, EC 1.4.1.13). Catalysed by glutamate synthase (NADPH) large chain: AZ30_02285; glutamate synthase (NADPH) small chain: AZ30_02290.
  L-Glutamine + 2-Oxoglutarate => L-Glutamate. 2 L-Glutamate + NADP+ <=> L-Glutamine + 2-Oxoglutarate + NADPH + H+ (R00114, EC 1.4.1.13). Catalysed by glutamate synthase (NADPH) large chain: AZ30_02285; glutamate synthase (NADPH) small chain: AZ30_02290.
  L-Glutamate => L-Glutamine. ATP + L-Glutamate + Ammonia <=> ADP + Orthophosphate + L-Glutamine (R00253, EC 6.3.1.2). Catalysed by glutamine synthetase: AZ30_06305.
  L-Glutamine => Ammonia + L-Glutamate. L-Glutamine + H2O <=> L-Glutamate + Ammonia (R00256, EC 3.5.1.2, 6.3.5.5). Catalysed by carbamoyl-phosphate synthase large subunit: AZ30_05775; carbamoyl-phosphate synthase small subunit: AZ30_05770; phosphoribosylformylglycinamidine synthase subunit PurQ / glutaminase: AZ30_05100.
  L-Glutamine => Carbamoyl phosphate. 2 ATP + L-Glutamine + HCO3- + H2O <=> 2 ADP + Orthophosphate + L-Glutamate + Carbamoyl phosphate (R00575, EC 6.3.5.5). Catalysed by carbamoyl-phosphate synthase large subunit: AZ30_05775; carbamoyl-phosphate synthase small subunit: AZ30_05770.
  2-Oxoglutaramate => 2-Oxoglutarate. 2-Oxoglutaramate + H2O <=> 2-Oxoglutarate + Ammonia (R00269, EC 3.5.1.3). Catalysed by omega-amidase: AZ30_10735.
  L-Glutamine => D-Glucosamine 6-phosphate. L-Glutamine + D-Fructose 6-phosphate <=> L-Glutamate + D-Glucosamine 6-phosphate (R00768, EC 2.6.1.16). Catalysed by glutamine---fructose-6-phosphate transaminase (isomerizing): AZ30_11355.
  L-Glutamine => 5-Phosphoribosylamine. 5-Phosphoribosylamine + Diphosphate + L-Glutamate <=> L-Glutamine + 5-Phospho-alpha-D-ribose 1-diphosphate + H2O (R01072, EC 2.4.2.14). Catalysed by amidophosphoribosyltransferase: AZ30_05110.
  (S)-1-Pyrroline-5-carboxylate <=> L-Glutamate. (S)-1-Pyrroline-5-carboxylate + NAD+ + 2 H2O <=> L-Glutamate + NADH + H+ (R00707, EC 1.2.1.88). Catalysed by 1-pyrroline-5-carboxylate dehydrogenase: AZ30_13385.
  (S)-1-Pyrroline-5-carboxylate <=> L-Glutamate. (S)-1-Pyrroline-5-carboxylate + NADP+ + 2 H2O <=> L-Glutamate + NADPH + H+ (R00708, EC 1.2.1.88). Catalysed by 1-pyrroline-5-carboxylate dehydrogenase: AZ30_13385.
  Pyruvate => L-Alanine. L-Alanine + NAD+ + H2O <=> Pyruvate + Ammonia + NADH + H+ (R00396, EC 1.4.1.1). Catalysed by alanine dehydrogenase: AZ30_07030, AZ30_08655.
  2-Oxosuccinamate => Oxaloacetate. 2-Oxosuccinamate + H2O <=> Oxaloacetate + Ammonia (R00348, EC 3.5.1.3). Catalysed by omega-amidase: AZ30_10735.
  L-Asparagine => L-Aspartate. L-Asparagine + H2O <=> L-Aspartate + Ammonia (R00485, EC 3.5.1.1). Catalysed by L-asparaginase: AZ30_07220.
  L-Aspartate => N6-(1,2-Dicarboxyethyl)-AMP. GTP + IMP + L-Aspartate <=> GDP + Orthophosphate + N6-(1,2-Dicarboxyethyl)-AMP (R01135, EC 6.3.4.4). Catalysed by adenylosuccinate synthase: AZ30_00085.
  N6-(1,2-Dicarboxyethyl)-AMP => Fumarate. N6-(1,2-Dicarboxyethyl)-AMP <=> Fumarate + AMP (R01083, EC 4.3.2.2). Catalysed by adenylosuccinate lyase: AZ30_10170.
  L-Aspartate => N-Carbamoyl-L-aspartate. Carbamoyl phosphate + L-Aspartate <=> Orthophosphate + N-Carbamoyl-L-aspartate (R01397, EC 2.1.3.2). Catalysed by aspartate carbamoyltransferase catalytic subunit: AZ30_05760.
  L-Aspartate => N-(L-Arginino)succinate. ATP + L-Citrulline + L-Aspartate <=> AMP + Diphosphate + N-(L-Arginino)succinate (R01954, EC 6.3.4.5). Catalysed by argininosuccinate synthase: AZ30_04565.
  N-(L-Arginino)succinate => Fumarate. N-(L-Arginino)succinate <=> Fumarate + L-Arginine (R01086, EC 4.3.2.1). Catalysed by argininosuccinate lyase: AZ30_04560.
